melibiose degradation in Lactiplantibacillus plantarum WCFS1
Subsystem of Generated from BioCyc Pathway/Genome Database (SystemsBioinformatics/pub-data), a genome-scale metabolic model of Lactiplantibacillus plantarum WCFS1. It holds 9 reactions and 1 gene.

1. ALPHAGALACTOSID-RXN-MELIBIOSE/WATER//ALPHA-D-GALACTOSE/GLC.39., EC 3.2.1.22
   melibiose + H2O → beta-D-glucopyranose + alpha-D-galactose  (CCO-CYTOSOL)
   Genes: lp_3485
   Note: BIOCYC: ALPHAGALACTOSID-RXN

2. ALPHAGALACTOSID-RXN-MELIBIOSE/WATER//ALPHA-D-GALACTOSE/ALPHA-GLUCOSE.49., EC 3.2.1.22
   melibiose + H2O → alpha-D-glucopyranose + alpha-D-galactose  (CCO-CYTOSOL)
   Genes: lp_3485
   Note: BIOCYC: ALPHAGALACTOSID-RXN

3. ALPHAGALACTOSID-RXN-MELIBIOSE/WATER//ALPHA-D-GALACTOSE/Glucopyranose.49., EC 3.2.1.22
   melibiose + H2O → D-glucopyranose + alpha-D-galactose  (CCO-CYTOSOL)
   Genes: lp_3485
   Note: BIOCYC: ALPHAGALACTOSID-RXN

4. ALPHAGALACTOSID-RXN-MELIBIOSE/WATER//GALACTOSE/GLC.31., EC 3.2.1.22
   melibiose + H2O → beta-D-glucopyranose + beta-D-galactose  (CCO-CYTOSOL)
   Genes: lp_3485
   Note: BIOCYC: ALPHAGALACTOSID-RXN

5. ALPHAGALACTOSID-RXN-MELIBIOSE/WATER//GALACTOSE/ALPHA-GLUCOSE.41., EC 3.2.1.22
   melibiose + H2O → alpha-D-glucopyranose + beta-D-galactose  (CCO-CYTOSOL)
   Genes: lp_3485
   Note: BIOCYC: ALPHAGALACTOSID-RXN

6. ALPHAGALACTOSID-RXN-MELIBIOSE/WATER//GALACTOSE/Glucopyranose.41., EC 3.2.1.22
   melibiose + H2O → D-glucopyranose + beta-D-galactose  (CCO-CYTOSOL)
   Genes: lp_3485
   Note: BIOCYC: ALPHAGALACTOSID-RXN

7. ALPHAGALACTOSID-RXN-MELIBIOSE/WATER//D-galactopyranose/GLC.39., EC 3.2.1.22
   melibiose + H2O → beta-D-glucopyranose + D-galactopyranose  (CCO-CYTOSOL)
   Genes: lp_3485
   Note: BIOCYC: ALPHAGALACTOSID-RXN

8. ALPHAGALACTOSID-RXN-MELIBIOSE/WATER//D-galactopyranose/ALPHA-GLUCOSE.49., EC 3.2.1.22
   melibiose + H2O → alpha-D-glucopyranose + D-galactopyranose  (CCO-CYTOSOL)
   Genes: lp_3485
   Note: BIOCYC: ALPHAGALACTOSID-RXN

9. alpha-D-Glucoside glucohydrolase (ALPHAGALACTOSID-RXN), EC 3.2.1.22
   melibiose + H2O → D-glucopyranose + D-galactopyranose  (CCO-CYTOSOL)
   Genes: lp_3485
   Note: BIOCYC: ALPHAGALACTOSID-RXN